Carotenoid biosynthesis in Listeria monocytogenes SLCC2372
Subsystem of Path2Models BMID000000142581, a genome-scale metabolic model of Listeria monocytogenes SLCC2372. It holds 4 reactions and 1 gene.
The model assigns no subsystems; reactions are grouped by the KEGG pathway of their KEGG reaction, so a group may be only a fragment of its pathway. Arrows are two-way because the pipeline did not curate directions.

reaction | equation | compartment | EC | gene rule | PMID
15-cis-phytoene:acceptor oxidoreductase | 15-cis-phytoene + an oxidized electron acceptor ⇌ all-trans-phytofluene + AH2 | intracellular | 1.3.99.-, 1.3.99.28, 1.3.99.29, 1.3.99.30, 1.3.99.31 | LMOSLCC2372_1014 | -
15-cis-phytoene:acceptor oxidoreductase | all-trans-zeta-carotene + AH2 ⇌ all-trans-phytofluene + an oxidized electron acceptor | intracellular | 1.3.5.5, 1.3.99.-, 1.3.99.28, 1.3.99.29, 1.3.99.30, 1.3.99.31 | LMOSLCC2372_1014 | -
Neurosporene, hydrogen-donor:oxygen oxidoreductase | 2 H2O + lycopene + an oxidized electron acceptor ⇌ AH2 + dioxygen + neurosporene | intracellular | 1.3.5.6, 1.3.99.26, 1.3.99.30, 1.3.99.31 | LMOSLCC2372_1014 | -
zeta-Carotene, hydrogen-donor:oxygen oxidoreductase | 2 H2O + an oxidized electron acceptor + neurosporene ⇌ all-trans-zeta-carotene + AH2 + dioxygen | intracellular | 1.3.5.6, 1.3.99.26, 1.3.99.28, 1.3.99.30, 1.3.99.31 | LMOSLCC2372_1014 | -